AGORA2 Acinetobacter haemolyticus CIP 64 3: Pentose and glucuronate interconversions
Organism: Acinetobacter haemolyticus CIP 64 3
8 reactions and 12 genes.

- D-ribulose 5-phosphate(2-) <=> D-Arabinose 5-phosphate in the cytosol. arabinose-5-phosphate isomerase (EC 5.3.1.13), encoded by F927_RS10990.
- D-ribose <=> D-ribulose in the cytosol. D ribose aldose ketose isomerase, encoded by F927_RS07815.
- gamma-D-Galactonolactone + H2O <=> D-Galactonate + H+ in the cytosol. D-Galactono-1,4-lactone hydroxyacylhydrolase, encoded by WP_005081501.1.
- D-glucuronate <=> D-Fructuronate in the cytosol. glucuronate isomerase (D-glucuronate) (EC 5.3.1.12), encoded by WP_005087083.1.
- D-Galacturonate <=> D-Tagaturonate in the cytosol. glucuronate isomerase (D-galacturonate) (EC 5.3.1.12), encoded by WP_005087083.1.
- L-Ribulose 5-phosphate <=> L-Xylulose 5-phosphate in the cytosol. L-ribulose-5-phosphate 3-epimerase (EC 5.1.3.22, 5.-.-.-), encoded by 1217659.3.1529_38.peg.
- H2O + 2 NAD+ + UDPglucose <=> 3 H+ + 2 NADH + UDP-D-glucuronate in the cytosol. UDPglucoseNAD+ oxidoreductase (EC 1.1.1.22), encoded by F927_RS14190 or (F927_RS13375 or F927_RS07990 or WP_004637413.1 or F927_RS13435).
- aldehydo-D-xylose <=> D-xylulose in the cytosol. xylose isomerase (EC 5.3.1.5), encoded by WP_005085824.1 or F927_RS13370.